One subsystem of SRR9206322.asm1 (Gibbons-Lab/2021_microbiome_course_data), a genome-scale metabolic model of an organism or community that the file does not name: 7 reactions and 5 genes.
The model file names no subsystems; reactions are grouped by the subsystem or pathway that their identifiers have in BiGG, VMH, KEGG or MetaCyc, so a group may be only a fragment of its pathway.

1. DACL
   4-aminobenzoate-glutamate + H2O + H+ <=> 4-Aminobenzoate + D-Glutamate  (cytosol)

2. Dihydropteroate synthase
   2 Amino 4 hydroxy 6 hydroxymethyl 7 8 dihydropteridine + 4-Aminobenzoate => Dihydropteroate + H2O  (cytosol)
   Genes: k141_8_50
   MetaNetX MNXR142732

3. Dihydrofolate:NAD+ oxidoreductase, EC 1.5.1.3
   Folate + H+ + NADH => 7,8-Dihydrofolate + NAD+  (cytosol)
   Genes: k141_84_85
   KEGG R02235; MetaNetX MNXR97399

4. Dihydroneopterin aldolase
   Dihydroneopterin => 2 Amino 4 hydroxy 6 hydroxymethyl 7 8 dihydropteridine + Glycolaldehyde  (cytosol)
   Genes: k141_6_77 or k141_84_12
   MetaNetX MNXR138235

5. PABB, EC 2.6.1.85
   Chorismate + Ammonium => 4-amino-4-deoxychorismate + H2O  (cytosol)
   Genes: k141_39_140
   KEGG R05552; MetaNetX MNXR102311

6. 5,6,7,8-Tetrahydrofolate:NAD+ oxidoreductase, EC 1.5.1.3
   Folate + 2 H+ + 2 NADH => 2 NAD+ + 5,6,7,8-Tetrahydrofolate  (cytosol)
   Genes: k141_84_85
   KEGG R00937; MetaNetX MNXR104809

7. 5,6,7,8-Tetrahydrofolate:NADP+ oxidoreductase, EC 1.5.1.3
   Folate + 2 H+ + 2 NADPH => 2 NADP+ + 5,6,7,8-Tetrahydrofolate  (cytosol)
   Genes: k141_84_85
   KEGG R00940; MetaNetX MNXR104810

Genes: k141_84_85, k141_6_77, k141_84_12, k141_8_50, k141_39_140

Subsystem: Folate biosynthesis